# Cardiolipin Biosynthesis CL(i-12:0/i-15:0/16:0/i-20:0) (PW597233)

Organism: Bos taurus
Category: Metabolic
Propagated by homology from PW412369

## Description
Cardiolipin (CL) is an important component of the inner mitochondrial membrane where it constitutes about 20% of the total lipid composition. It is essential for the optimal function of numerous enzymes that are involved in mitochondrial energy metabolism (Wikipedia). Cardiolipin biosynthesis occurs mainly in the mitochondria, but there also exists an alternative synthesis route for CDP-diacylglycerol that takes place in the endoplasmic reticulum. This second route may supplement this pathway. All membrane-localized enzymes are coloured dark green in the image. First, dihydroxyacetone phosphate (or glycerone phosphate) from glycolysis is used by the cytosolic enzyme glycerol-3-phosphate dehydrogenase [NAD(+)] to synthesize sn-glycerol 3-phosphate. Second, the mitochondrial outer membrane enzyme glycerol-3-phosphate acyltransferase esterifies an acyl-group to the sn-1 position of sn-glycerol 3-phosphate to form 1-acyl-sn-glycerol 3-phosphate (lysophosphatidic acid or LPA). Third, the enzyme 1-acyl-sn-glycerol-3-phosphate acyltransferase converts LPA into phosphatidic acid (PA or 1,2-diacyl-sn-glycerol 3-phosphate) by esterifying an acyl-group to the sn-2 position of the glycerol backbone. PA is then transferred to the inner mitochondrial membrane to continue cardiolipin synthesis. Fourth, magnesium-dependent phosphatidate cytidylyltransferase catalyzes the conversion of PA into CDP-diacylglycerol. Fifth, CDP-diacylglycerol--glycerol-3-phosphate 3-phosphatidyltransferase synthesizes phosphatidylglycerophosphate (PGP). Sixth, phosphatidylglycerophosphatase and protein-tyrosine phosphatase dephosphorylates PGP to form phosphatidylglycerol (PG). Last, cardiolipin synthase catalyzes the synthesis of cardiolipin by transferring a phosphatidyl group from a second CDP-diacylglycerol to PG. It requires a divalent metal cation cofactor.

## Reactions among these elements
1. Dihydroxyacetone phosphate + NADH => Glycerol 3-phosphate + NAD; catalyst: Glycerol-3-phosphate dehydrogenase [NAD(+)], cytoplasmic (GPD1)
2. Isododecanoyl-CoA + Glycerol 3-phosphate => Coenzyme A + LysoPA(i-12:0/0:0); catalyst: Glycerol-3-phosphate acyltransferase
3. LysoPA(i-12:0/0:0) + Isopentadecanoyl-CoA => PA(i-12:0/i-15:0) + Coenzyme A; catalyst: 1-Acyl-sn-glycerol-3-phosphate acyltransferase epsilon
4. Cytidine triphosphate + PA(i-12:0/i-15:0) => Pyrophosphate + CDP-DG(i-12:0/i-15:0); catalyst: Phosphatidate cytidylyltransferase 2
5. CDP-DG(i-12:0/i-15:0) + Glycerol 3-phosphate => PGP(i-12:0/i-15:0) + Cytidine monophosphate; catalyst: CDP-diacylglycerol--glycerol-3-phosphate 3-phosphatidyltransferase, mitochondrial

## Proteins
Glycerol-3-phosphate dehydrogenase [NAD(+)], cytoplasmic (GPD1, Q5EA88); Glycerol-3-phosphate dehydrogenase [NAD(+)], cytoplasmic (GPD1, Q2HJE6); Phosphatidate cytidylyltransferase 2 (CDS2, A0JNC1); CDP-diacylglycerol--glycerol-3-phosphate 3-phosphatidyltransferase, mitochondrial (PGS1, Q2KJ28); Glycerol-3-phosphate acyltransferase; 1-Acyl-sn-glycerol-3-phosphate acyltransferase epsilon; Phosphatidylglycerophosphatase and protein-tyrosine phosphatase 1; Cardiolipin synthase

## Genes in the diagram
GPAM, AGPAT4, PTPMT1, CRLS1

## Metabolites
CDP-DG(i-12:0/i-15:0); Coenzyme A; Cytidine monophosphate; Cytidine triphosphate; Dihydroxyacetone phosphate; Glycerol 3-phosphate; Hydrogen Ion; Isododecanoyl-CoA; Isopentadecanoyl-CoA; LysoPA(i-12:0/0:0); NAD; NADH; PA(i-12:0/i-15:0); PG(16:0/16:0); PGP(i-12:0/i-15:0); Phosphate; Pyrophosphate; Water